Cardiolipin Biosynthesis CL(14:0/a-15:0/i-15:0/a-17:0) (SMP0299768)

Organism: Mus musculus
Category: Metabolite Pathway / Metabolic

Description:
Cardiolipin (CL) is an important component of the inner mitochondrial membrane where it constitutes about 20% of the total lipid composition. It is essential for the optimal function of numerous enzymes that are involved in mitochondrial energy metabolism (Wikipedia). Cardiolipin biosynthesis occurs mainly in the mitochondria, but there also exists an alternative synthesis route for CDP-diacylglycerol that takes place in the endoplasmic reticulum. This second route may supplement this pathway. All membrane-localized enzymes are coloured dark green in the image. First, dihydroxyacetone phosphate (or glycerone phosphate) from glycolysis is used by the cytosolic enzyme glycerol-3-phosphate dehydrogenase [NAD(+)] to synthesize sn-glycerol 3-phosphate. Second, the mitochondrial outer membrane enzyme glycerol-3-phosphate acyltransferase esterifies an acyl-group to the sn-1 position of sn-glycerol 3-phosphate to form 1-acyl-sn-glycerol 3-phosphate (lysophosphatidic acid or LPA). Third, the enzyme 1-acyl-sn-glycerol-3-phosphate acyltransferase converts LPA into phosphatidic acid (PA or 1,2-diacyl-sn-glycerol 3-phosphate) by esterifying an acyl-group to the sn-2 position of the glycerol backbone. PA is then transferred to the inner mitochondrial membrane to continue cardiolipin synthesis. Fourth, magnesium-dependent phosphatidate cytidylyltransferase catalyzes the conversion of PA into CDP-diacylglycerol. Fifth, CDP-diacylglycerol--glycerol-3-phosphate 3-phosphatidyltransferase synthesizes phosphatidylglycerophosphate (PGP). Sixth, phosphatidylglycerophosphatase and protein-tyrosine phosphatase dephosphorylates PGP to form phosphatidylglycerol (PG). Last, cardiolipin synthase catalyzes the synthesis of cardiolipin by transferring a phosphatidyl group from a second CDP-diacylglycerol to PG. It requires a divalent metal cation cofactor.

Reactions among these elements:
1. Dihydroxyacetone phosphate + NADH => Glycerol 3-phosphate + NAD; catalyst: Glycerol-3-phosphate dehydrogenase [NAD(+)], cytoplasmic (Gpd1)
2. CDP-DG(14:0/18:1(9Z)) + Glycerol 3-phosphate => PGP(14:0/18:1(9Z)) + Cytidine monophosphate; catalyst: CDP-diacylglycerol--glycerol-3-phosphate 3-phosphatidyltransferase, mitochondrial
3. Tetradecanoyl-CoA  + Glycerol 3-phosphate => Coenzyme A + LysoPA(14:0/0:0); catalyst: Glycerol-3-phosphate acyltransferase (Gpam), glycerol-3-phosphate acyltransferase
4. LysoPA(14:0/0:0) + Oleoyl-CoA => Coenzyme A + PA(14:0/18:1(9Z)); catalyst: 1-Acyl-sn-glycerol-3-phosphate acyltransferase epsilon

Proteins:
Glycerol-3-phosphate dehydrogenase [NAD(+)], cytoplasmic (Gpd1, P13707); Glycerol-3-phosphate dehydrogenase [NAD(+)], cytoplasmic (Gpd1, Q5DTS5); 1-Acyl-sn-glycerol-3-phosphate acyltransferase epsilon (Agpat5, Q9D1E8); 1-acyl-sn-glycerol-3-phosphate acyltransferase epsilon (Agpat5, Q8CGN6); Phosphatidate cytidylyltransferase 2 (Cds2, Q99L43); Phosphatidate cytidylyltransferase 2 (Cds2, Q6NSU1); CDP-diacylglycerol--glycerol-3-phosphate 3-phosphatidyltransferase, mitochondrial (Pgs1, Q8BHF7); CDP-diacylglycerol--glycerol-3-phosphate 3-phosphatidyltransferase, mitochondrial (Pgs1, Q8R4R7); Phosphatidylglycerophosphatase and protein-tyrosine phosphatase 1 (Ptpmt1, Q66GT5); Phosphatidylglycerophosphatase and protein-tyrosine phosphatase 1 (Ptpmt1, Q9D622); Glycerol-3-phosphate acyltransferase; Cardiolipin synthase

Genes in the diagram:
Gpam, Crls1

Metabolites:
CDP-DG(14:0/18:1(9Z)); Coenzyme A; Cytidine monophosphate; Cytidine triphosphate; Dihydroxyacetone phosphate; Glycerol 3-phosphate; Hydrogen Ion; LysoPA(14:0/0:0); NAD; NADH; Oleoyl-CoA; PA(14:0/18:1(9Z)); PG(16:0/16:0); PGP(14:0/18:1(9Z)); Phosphate; Pyrophosphate; Tetradecanoyl-CoA ; Water

References:
PMID 3027100, PMID 3755721, PMID 3015943, PMID 1721057, PMID 16682971, PMID 16141072